One subsystem of BiGGr 562_47714, a genome-scale metabolic model of Escherichia coli (genome 562.47714): 38 reactions and 40 genes.
The model file names no subsystems; reactions are grouped by the subsystem or pathway that their identifiers have in BiGG, VMH, KEGG or MetaCyc, so a group may be only a fragment of its pathway.

1. acetylornithine deacetylase, EC 3.5.1.14, 3.5.1.16
   N(2)-acetyl-L-ornithine + H2O → acetate + L-ornithinium(1+)  (cytosol)
   Genes: IGPJAEPD_04112
   Rhea 15941

2. ornithine carbamoyltransferase
   carbamoyl phosphate(2-) + L-ornithinium(1+) ⇌ L-citrulline + hydron + phosphate  (cytosol)
   Genes: IGPJAEPD_04418 or IGPJAEPD_00276
   Rhea 19513

3. argininosuccinate synthase, EC 6.3.4.5
   L-aspartate(1-) + ATP(4-) + L-citrulline → adenosine 5'-monophosphate(2-) + (N(omega)-L-arginino)succinate(1-) + hydron + diphosphate(3-)  (cytosol)
   Genes: IGPJAEPD_03318
   Rhea 10932

4. argininosuccinate lyase, EC 4.3.2.1
   (N(omega)-L-arginino)succinate(1-) ⇌ L-argininium(1+) + fumarate(2-)  (cytosol)
   Genes: IGPJAEPD_04115
   Rhea 24020

5. arginine decarboxylase, EC 4.1.1.19
   L-argininium(1+) + hydron → agmatinium(2+) + CO2  (cytosol)
   Genes: IGPJAEPD_04278
   Rhea 17641

6. agmatinase, EC 3.5.3.11
   agmatinium(2+) + H2O → 1,4-butanediammonium + carbamimidic acid  (cytosol)
   Genes: IGPJAEPD_03092
   Rhea 13929

7. Putrescine Transaminase, EC 2.6.1.29, 2.6.1.82
   2-oxoglutarate(2-) + 1,4-butanediammonium → 4-ammoniobutanal + L-glutamate(1-)  (cytosol)
   Genes: IGPJAEPD_03223
   Rhea 23816

8. Aminobutyraldehyde dehydrogenase, EC 1.2.1.-, 1.2.1.19, 1.2.1.3
   4-ammoniobutanal + H2O + NAD(1-) → gamma-aminobutyric acid + 2 hydron + NADH(2-)  (cytosol)
   Genes: IGPJAEPD_01599
   Rhea 19105

9. 4-aminobutyrate transaminase, EC 2.6.1.19
   gamma-aminobutyric acid + 2-oxoglutarate(2-) → L-glutamate(1-) + 4-oxobutanoate  (cytosol)
   Genes: IGPJAEPD_02813 or IGPJAEPD_01456
   Rhea 23352

10. acetylornithine transaminase, EC 2.6.1.11
   N(2)-acetyl-L-ornithine + 2-oxoglutarate(2-) ⇌ 2-acetamido-5-oxopentanoate + L-glutamate(1-)  (cytosol)
   Genes: IGPJAEPD_01906 or IGPJAEPD_03507 or IGPJAEPD_02813 or IGPJAEPD_01456
   Rhea 18049

11. N-acetyl-g-glutamyl-phosphate reductase, EC 1.2.1.38
   2-acetamido-5-oxopentanoate + NADP(3-) + phosphate ⇌ N-acetyl-L-gamma-glutamyl phosphate(3-) + hydron + NADPH(4-)  (cytosol)
   Genes: IGPJAEPD_04113
   Rhea 21588

12. glutamate-5-semialdehyde dehydrogenase, EC 1.2.1.41
   L-gamma-glutamyl phosphate(2-) + hydron + NADPH(4-) → L-glutamic 5-semialdehyde zwitterion + NADP(3-) + phosphate  (cytosol)
   Genes: IGPJAEPD_00242
   Rhea 19541

13. L-glutamate 5-semialdehyde dehydratase (spontaneous)
   L-glutamic 5-semialdehyde zwitterion → (S)-1-pyrroline-5-carboxylate + H2O + hydron  (cytosol)
   Genes: none (spontaneous)
   Rhea 28234

14. adenosylmethionine decarboxylase, EC 4.1.1.50
   (S)-S-adenosyl-L-methionine + hydron → S-adenosylmethioninaminium + CO2  (cytosol)
   Genes: IGPJAEPD_00114

15. spermidine synthase, EC 2.5.1.16
   S-adenosylmethioninaminium + 1,4-butanediammonium → 5'-S-methyl-5'-thioadenosine + hydron + spermidine(3+)  (cytosol)
   Genes: IGPJAEPD_00115
   Rhea 12721

16. methylthioadenosine nucleosidase, EC 3.2.2.16, 3.2.2.9
   5'-S-methyl-5'-thioadenosine + H2O → S-methyl-5-thio-D-ribofuranose + adenine  (cytosol)
   Genes: IGPJAEPD_00156
   Rhea 13617

17. pyrroline-5-carboxylate reductase, EC 1.5.1.2
   (S)-1-pyrroline-5-carboxylate + 2 hydron + NADPH(4-) → NADP(3-) + L-proline  (cytosol)
   Genes: IGPJAEPD_00476
   Rhea 14109

18. succinate-semialdehyde dehydrogenase (NADP), EC 1.2.1.16, 1.2.1.79
   H2O + NADP(3-) + 4-oxobutanoate → 2 hydron + NADPH(4-) + succinate(2-)  (cytosol)
   Genes: IGPJAEPD_01679 or IGPJAEPD_02812
   Rhea 13213

19. Succinylarginine dihydrolase, EC 3.5.3.23
   2 H2O + 2 hydron + N(2)-(3-carboxylatopropionyl)-L-arginine(1-) → CO2 + 2 ammonium + N(2)-succinyl-L-ornithinate(1-)  (cytosol)
   Genes: IGPJAEPD_01903
   Rhea 19533

20. Succinylornithine transaminase, EC 2.6.1.81
   2-oxoglutarate(2-) + N(2)-succinyl-L-ornithinate(1-) → L-glutamate(1-) + N-succinyl-L-glutamic 5-semialdehyde(2-)  (cytosol)
   Genes: IGPJAEPD_01906
   Rhea 16953

21. glutamate 5-kinase, EC 2.7.2.11
   ATP(4-) + L-glutamate(1-) → ADP(3-) + L-gamma-glutamyl phosphate(2-)  (cytosol)
   Genes: IGPJAEPD_00241
   Rhea 14877

22. N-acetylglutamate synthase, EC 2.3.1.1
   acetyl-CoA(4-) + L-glutamate(1-) → N-acetyl-L-glutamate(2-) + coenzyme A(4-) + hydron  (cytosol)
   Genes: IGPJAEPD_02974
   Rhea 24292

23. acetylglutamate kinase, EC 2.7.2.8
   N-acetyl-L-glutamate(2-) + ATP(4-) → N-acetyl-L-gamma-glutamyl phosphate(3-) + ADP(3-)  (cytosol)
   Genes: IGPJAEPD_04114
   Rhea 14629

24. Ornithine Decarboxylase, EC 4.1.1.17
   hydron + L-ornithinium(1+) → CO2 + 1,4-butanediammonium  (cytosol)
   Genes: IGPJAEPD_03118 or IGPJAEPD_00780
   Rhea 22964

25. Succinylglutamic semialdehyde dehydrogenase, EC 1.2.1.71
   H2O + NAD(1-) + N-succinyl-L-glutamic 5-semialdehyde(2-) → 2 hydron + NADH(2-) + N-(3-carboxylatopropanoyl)-L-glutamate(3-)  (cytosol)
   Genes: IGPJAEPD_01904
   Rhea 10812

26. Succinylglutamate desuccinylase, EC 3.5.1.96
   H2O + N-(3-carboxylatopropanoyl)-L-glutamate(3-) → L-glutamate(1-) + succinate(2-)  (cytosol)
   Genes: IGPJAEPD_01902
   Rhea 15169

27. Proline dehydrogenase (q8)
   L-proline + ubiquinone-8 → (S)-1-pyrroline-5-carboxylate + hydron + ubiquinol-8  (cytosol)
   Genes: IGPJAEPD_01166

28. 1-pyrroline-5-carboxylate dehydrogenase, EC 1.2.1.88, 1.5.1.12
   (S)-1-pyrroline-5-carboxylate + 2 H2O + NAD(1-) → L-glutamate(1-) + hydron + NADH(2-)  (cytosol)
   Genes: IGPJAEPD_01166
   Rhea 16417

29. Glutathionylspermidine synthetase, EC 6.3.1.8, 6.3.1.9
   ATP(4-) + glutathionate(1-) + spermidine(3+) → ADP(3-) + glutathionylspermidinium(2+) + hydron + phosphate  (cytosol)
   Genes: IGPJAEPD_03141
   Rhea 21272

30. Glutathionylspermidine amidase, EC 3.5.1.-, 3.5.1.78
   glutathionylspermidinium(2+) + H2O → glutathionate(1-) + spermidine(3+)  (cytosol)
   Genes: IGPJAEPD_03141
   Rhea 17173

31. Spermidine acetyltransferase, EC 2.3.1.57
   acetyl-CoA(4-) + spermidine(3+) → N(1)-acetylspermidinium(2+) + coenzyme A(4-) + hydron  (cytosol)
   Genes: IGPJAEPD_01738
   Rhea 28150

32. Spermidine acetyltransferase (N8), EC 2.3.1.57, 2.6.1.29
   acetyl-CoA(4-) + spermidine(3+) → coenzyme A(4-) + hydron + N(8)-acetylspermidinium(2+)  (cytosol)
   Genes: IGPJAEPD_01738
   Rhea 28270

33. aminopropylcadaverine synthase, EC 2.5.1, 2.5.1.16
   cadaverine(2+) + S-adenosylmethioninaminium → 5'-S-methyl-5'-thioadenosine + hydron + aminopropylcadaverine(3+)  (cytosol)
   Genes: IGPJAEPD_00115
   Rhea 33387

34. succinate-semialdehyde dehydrogenase (NAD), EC 1.2.1.16, 1.2.1.24
   H2O + NAD(1-) + 4-oxobutanoate → 2 hydron + NADH(2-) + succinate(2-)  (cytosol)
   Genes: IGPJAEPD_01679
   Rhea 13217

35. Arginine succinyltransferase, EC 2.3.1.109
   L-argininium(1+) + succinyl-CoA(5-) → coenzyme A(4-) + hydron + N(2)-(3-carboxylatopropionyl)-L-arginine(1-)  (cytosol)
   Genes: IGPJAEPD_01905
   Rhea 15185

36. carbamoyl-phosphate synthase (glutamine-hydrolysing), EC 6.3.5.5
   2 ATP(4-) + L-glutamine + H2O + hydrogencarbonate → 2 ADP(3-) + carbamoyl phosphate(2-) + L-glutamate(1-) + 2 hydron + phosphate  (cytosol)
   Genes: IGPJAEPD_00029 and IGPJAEPD_00030
   Rhea 18633

37. arginine decarboxylase, EC 4.1.1.19
   L-argininium(1+) + hydron → agmatinium(2+) + CO2  (periplasm)
   Genes: IGPJAEPD_03093
   Rhea 17641

38. aminopeptidase (pro-gly)
   H2O + L-prolinylglycine zwitterion → glycine + L-proline  (cytosol)
   Genes: IGPJAEPD_02682 or IGPJAEPD_01083 or IGPJAEPD_04424 or IGPJAEPD_00236
   Rhea 28799

Subsystem: Arginine and proline metabolism